Pathway: Other types of O-glycan biosynthesis - Arthrobacter sp. YN
KEGG pathway arn00514
Organism: Arthrobacter sp. YN (Prokaryotes > Bacteria > Actinomycetota > Arthrobacter)
Projected from a reference pathway through KEGG orthologs, so not all of it need apply to this organism.
Only part of this genome's gene assignments is listed here.
Class: Metabolism > Glycan biosynthesis and metabolism

O-linked glycosylation is the attachment of monosaccharides to the hydroxyl groups of amino acids, mostly serine and threonine, and is found in eukaryotes, archaea and bacteria. O-glycans exhibit diverse types of modifications where the innermost monosaccharide is N-acetylgalactosamine (map00512), mannose in mammals (map00515), and others (this map) including N-acetylglucosamine, fucose, glucose, galactose, mannose in yeast and arabinose in plants.

## Reactions
  Dolichyl phosphate D-mannose + [Protein]-L-serine <=> Dolichyl phosphate + G13027 (R07620, EC 2.4.1.109). Catalysed by dolichyl-phosphate-mannose-protein mannosyltransferase: CGK93_06975.
